One subsystem of 1138383.25 (emmamglass/ProbioticsAndWomensHealth), a genome-scale metabolic model of Mycobacterium paraintracellulare: 23 reactions and 37 genes.
The model file names no subsystems; reactions are grouped by the subsystem or pathway that their identifiers have in BiGG, VMH, KEGG or MetaCyc, so a group may be only a fragment of its pathway.
Identifiers like mema:MMAB1_0883 are KEGG genes, often of other species, which seem to stand in for this genome's matching genes.

1. 2-Oxosuccinamate amidohydrolase, EC 3.5.1.-, 3.5.1.3
   2-Oxosuccinamate + H2O <-> NH3 + Oxaloacetate  (cytosol)
   Genes: mema:MMAB1_0883

2. 2-oxoglutarate-glutamate aminotransferase, EC 2.6.1.1
   2-Oxoglutarate + L-Aspartate <-> L-Glutamate + Oxaloacetate  (cytosol)
   Genes: dge:Dgeo_1627

3. GOGAT, EC 1.4.1.13
   2 L-Glutamate + NADP <-> L-Glutamine + NADPH + 2-Oxoglutarate + H+  (cytosol)
   Genes: sgu:SGLAU_08925 or mit:OCO_01720 or cja:CJA_3146 or mpar:F7D14_16430 or mit:OCO_01710 or fpe:Ferpe_2010

4. 2-Oxoglutaramate amidohydrolase, EC 3.5.1.-, 3.5.1.111, 3.5.1.3
   2-Oxoglutaramate + H2O <-> 2-Oxoglutarate + NH3  (cytosol)
   Genes: mema:MMAB1_0883

5. Glutamate Dehydrogenase 2, EC 1.4.1.3, 1.4.1.4
   H2O + NADP + L-Glutamate <-> NADPH + NH3 + 2-Oxoglutarate + H+  (cytosol)
   Genes: sgu:SGLAU_08925 or mit:OCO_01720 or cja:CJA_3146 or mpar:F7D14_16430 or mit:OCO_01710 or fpe:Ferpe_2010

6. Gaba Transaminase, EC 2.6.1.19
   2-Oxoglutarate + GABA <-> L-Glutamate + 4-Oxobutanoate  (cytosol)
   Genes: mid:MIP_04971

7. (S)-1-Pyrroline-5-Carboxylate:Nadp+ Oxidoreductase, EC 1.5.1.12
   1-Pyrroline-5-carboxylate + 2 H2O + NADP <-> NADPH + L-Glutamate + H+  (cytosol)
   Genes: mir:OCQ_12410 or dih:G7047_05075

8. 1-Pyrroline-5-Carboxylate Dehydrogenase, EC 1.5.1.12
   2 H2O + NAD + 1-Pyrroline-5-carboxylate <-> NADH + L-Glutamate + H+  (cytosol)
   Genes: mir:OCQ_12410 or dih:G7047_05075

9. Glutamate-Ammonia Ligase, EC 6.3.1.2
   ATP + NH3 + L-Glutamate -> ADP + Phosphate + L-Glutamine + H+  (cytosol)
   Genes: mia:OCU_22370 or mid:MIP_05364 or mid:MIP_03125 or mir:OCQ_25150

10. AS, EC 6.3.5.4
   H2O + ATP + L-Aspartate + L-Glutamine -> L-Asparagine + PPi + AMP + L-Glutamate + 2 H+  (cytosol)
   Genes: mir:OCQ_21500 or brn:D1F64_16755 or mir:OCQ_27500

11. L-Glutamate:NAD+ oxidoreductase (deaminating), EC 1.4.1.2, 1.4.1.3, 1.4.1.4
   H2O + NAD + L-Glutamate <-> NADH + NH3 + 2-Oxoglutarate + H+  (cytosol)
   Genes: mir:OCQ_15210

12. ALT, EC 2.6.1.2
   2-Oxoglutarate + L-Alanine <-> Pyruvate + L-Glutamate  (cytosol)
   Genes: mid:MIP_07145

13. L-Alanine:NAD+ oxidoreductase (deaminating), EC 1.4.1.1
   H2O + NAD + L-Alanine <-> NADH + NH3 + Pyruvate + H+  (cytosol)
   Genes: mir:OCQ_36200

14. GLUDC, EC 4.1.1.15
   L-Glutamate + H+ -> CO2 + GABA  (cytosol)
   Genes: mit:OCO_42450

15. Glucosamine--Fructose-6-Phosphate Aminotransferase (Isomerizing), EC 2.6.1.16
   L-Glutamine + D-fructose-6-phosphate <-> L-Glutamate + D-Glucosamine phosphate  (cytosol)
   Genes: mid:MIP_06412 or hhh:CLM76_17690

16. ASNN, EC 3.5.1.1, 3.5.1.38
   H2O + L-Asparagine -> NH3 + L-Aspartate  (cytosol)
   Genes: slau:SLA_1544 or mid:MIP_04548

17. L-ASPARTATE-OXIDASE-RXN, EC 1.4.3.16, 1.4.3.2
   H2O + O2 + L-Aspartate -> NH3 + H2O2 + Oxaloacetate  (cytosol)
   Genes: mit:OCO_30320

18. L-Aspartate ammonia-lyase, EC 3.5.1.38, 4.3.1.1
   L-Aspartate <-> NH3 + Fumarate  (cytosol)
   Genes: ial:IALB_2646

19. 2-(Nomega-L-arginino)succinate arginine-lyase (fumarate-forming), EC 4.3.2.1
   L-Argininosuccinate <-> L-Arginine + Fumarate  (cytosol)
   Genes: mir:OCQ_30140

20. ARGSS, EC 6.3.4.5
   Citrulline + ATP + L-Aspartate -> L-Argininosuccinate + PPi + AMP + 2 H+  (cytosol)
   Genes: mir:OCQ_30150

21. GLUN, EC 3.5.1.2, 3.5.1.38, 6.3.5.4
   H2O + L-Glutamine -> NH3 + L-Glutamate  (cytosol)
   Genes: mmm:W7S_16210 or fsy:FsymDg_3316 or haxi:HAALTHF_04080n or mit:OCO_32370

22. Succinate-Semialdehyde Dehydrogenase (Nad(P)+), EC 1.2.1.16, 1.2.1.79
   4-Oxobutanoate + H2O + NADP <-> NADPH + Succinate + 2 H+  (cytosol)
   Genes: mid:MIP_07331 or mnv:MNVI_19830 or mit:OCO_29010

23. Succinate-semialdehyde dehydrogenase, EC 1.2.1.16, 1.2.1.24
   H2O + NAD + 4-Oxobutanoate <-> NADH + Succinate + 2 H+  (cytosol)
   Genes: mid:MIP_07331 or mnv:MNVI_19830 or mit:OCO_29010

Subsystem: Alanine, aspartate and glutamate metabolism